Pathway: Biosynthesis of cofactors - Candidatus Nitrosymbiomonas proteolyticus
KEGG pathway npy01240
Organism: Candidatus Nitrosymbiomonas proteolyticus (Prokaryotes > Bacteria > Armatimonadota > Nitrosymbiomonas)
Derived from the reference map by orthology, which does not show that the pathway is active here.
Class: Pathway map

Riboflavin biosynthesis, plants and bacteria, GTP => riboflavin/FMN/FAD (module M00125, complete in this genome)
1. GTP => 2,5-Diamino-6-(5-phospho-D-ribosylamino)pyrimidin-4(3H)-one. GTP + 4 H2O <=> Formate + 2,5-Diamino-6-(5-phospho-D-ribosylamino)pyrimidin-4(3H)-one + 2 Orthophosphate (R00425, EC 3.5.4.25). Catalysed by 3,4-dihydroxy 2-butanone 4-phosphate synthase / GTP cyclohydrolase II: NPRO_03270.
2. 2,5-Diamino-6-(5-phospho-D-ribosylamino)pyrimidin-4(3H)-one => 5-Amino-6-(5'-phosphoribosylamino)uracil. 2,5-Diamino-6-(5-phospho-D-ribosylamino)pyrimidin-4(3H)-one + H2O <=> 5-Amino-6-(5'-phosphoribosylamino)uracil + Ammonia (R03459, EC 3.5.4.26). Catalysed by diaminohydroxyphosphoribosylaminopyrimidine deaminase / 5-amino-6-(5-phosphoribosylamino)uracil reductase: NPRO_02580.
3. 5-Amino-6-(5'-phosphoribosylamino)uracil => 5-Amino-6-(5'-phospho-D-ribitylamino)uracil. 5-Amino-6-(5'-phospho-D-ribitylamino)uracil + NADP+ <=> 5-Amino-6-(5'-phosphoribosylamino)uracil + NADPH + H+ (R03458, EC 1.1.1.193). Catalysed by diaminohydroxyphosphoribosylaminopyrimidine deaminase / 5-amino-6-(5-phosphoribosylamino)uracil reductase: NPRO_02580.
4. 5-Amino-6-(5'-phospho-D-ribitylamino)uracil => 5-Amino-6-(1-D-ribitylamino)uracil. 5-Amino-6-(5'-phospho-D-ribitylamino)uracil + H2O <=> 5-Amino-6-(1-D-ribitylamino)uracil + Orthophosphate (R07280, EC 3.1.3.104). Catalysed by FMN hydrolase / 5-amino-6-(5-phospho-D-ribitylamino)uracil phosphatase: NPRO_00430.
5. New starting compound: D-Ribulose 5-phosphate => L-3,4-Dihydroxybutan-2-one 4-phosphate. D-Ribulose 5-phosphate <=> L-3,4-Dihydroxybutan-2-one 4-phosphate + Formate (R07281, EC 4.1.99.12). Catalysed by 3,4-dihydroxy 2-butanone 4-phosphate synthase / GTP cyclohydrolase II: NPRO_03270.
6. 5-Amino-6-(1-D-ribitylamino)uracil + L-3,4-Dihydroxybutan-2-one 4-phosphate => 6,7-Dimethyl-8-(D-ribityl)lumazine. 5-Amino-6-(1-D-ribitylamino)uracil + L-3,4-Dihydroxybutan-2-one 4-phosphate <=> 6,7-Dimethyl-8-(D-ribityl)lumazine + 2 H2O + Orthophosphate (R04457, EC 2.5.1.78). Catalysed by 6,7-dimethyl-8-ribityllumazine synthase: NPRO_11010.
7. 6,7-Dimethyl-8-(D-ribityl)lumazine => Riboflavin. 2 6,7-Dimethyl-8-(D-ribityl)lumazine <=> Riboflavin + 5-Amino-6-(1-D-ribitylamino)uracil (R00066, EC 2.5.1.9). Catalysed by riboflavin synthase: NPRO_13150.
8. Riboflavin => FMN. ATP + Riboflavin <=> ADP + FMN (R00549, EC 2.7.1.26). Catalysed by riboflavin kinase / FMN adenylyltransferase: NPRO_05960.
9. FMN => FAD. ATP + FMN <=> Diphosphate + FAD (R00161, EC 2.7.7.2). Catalysed by riboflavin kinase / FMN adenylyltransferase: NPRO_05960.

Pyrimidine ribonucleotide biosynthesis, UMP => UDP/UTP,CDP/CTP (module M00052, complete in this genome)
1. UMP <=> UDP. ATP + UMP <=> ADP + UDP (R00158, EC 2.7.4.22). Catalysed by uridylate kinase: NPRO_21350.
2. UDP <=> UTP. ATP + UDP <=> ADP + UTP (R00156, EC 2.7.4.6). Catalysed by nucleoside-diphosphate kinase: NPRO_08800.
3. UTP => CTP. ATP + UTP + Ammonia <=> ADP + Orthophosphate + CTP (R00571, EC 6.3.4.2). Catalysed by CTP synthase: NPRO_13840. Alternatively: ATP + UTP + L-Glutamine + H2O <=> ADP + Orthophosphate + CTP + L-Glutamate (R00573, EC 6.3.4.2). Catalysed by CTP synthase: NPRO_13840.
4. CTP <=> CDP. ATP + CDP <=> ADP + CTP (R00570, EC 2.7.4.6). Catalysed by nucleoside-diphosphate kinase: NPRO_08800.

NAD biosynthesis, aspartate => quinolinate => NAD (module M00115, complete in this genome)
1. L-Aspartate => Iminoaspartate. L-Aspartate + Oxygen <=> Iminoaspartate + Hydrogen peroxide (R00481, EC 1.4.3.16). Catalysed by L-aspartate oxidase: NPRO_12490.
2. Iminoaspartate => Quinolinate. Quinolinate + 2 H2O + Orthophosphate <=> Iminoaspartate + Glycerone phosphate (R04292, EC 2.5.1.72). Catalysed by quinolinate synthase: NPRO_05000.
3. Quinolinate => Nicotinate D-ribonucleotide. Nicotinate D-ribonucleotide + Diphosphate + CO2 <=> Quinolinate + 5-Phospho-alpha-D-ribose 1-diphosphate (R03348, EC 2.4.2.19). Catalysed by nicotinate-nucleotide pyrophosphorylase (carboxylating): NPRO_18460.
4. Nicotinate D-ribonucleotide => Deamino-NAD+. ATP + Nicotinate D-ribonucleotide <=> Diphosphate + Deamino-NAD+ (R03005, EC 2.7.7.18). Catalysed by nicotinate-nucleotide adenylyltransferase: NPRO_20780.
5. Deamino-NAD+ => NAD+. ATP + Deamino-NAD+ + Ammonia <=> AMP + Diphosphate + NAD+ (R00189, EC 6.3.1.5). Catalysed by NAD+ synthase: NPRO_17390.

Coenzyme A biosynthesis, pantothenate => CoA (module M00120, complete in this genome)
1. Pantothenate => D-4'-Phosphopantothenate. ATP + Pantothenate <=> ADP + D-4'-Phosphopantothenate (R03018, EC 2.7.1.33). Catalysed by type III pantothenate kinase: NPRO_23310.
2. D-4'-Phosphopantothenate => (R)-4'-Phosphopantothenoyl-L-cysteine. CTP + D-4'-Phosphopantothenate + L-Cysteine <=> CMP + Diphosphate + (R)-4'-Phosphopantothenoyl-L-cysteine (R04231, EC 6.3.2.5). Catalysed by phosphopantothenoylcysteine decarboxylase / phosphopantothenate---cysteine ligase: NPRO_04780.
3. (R)-4'-Phosphopantothenoyl-L-cysteine => Pantetheine 4'-phosphate. (R)-4'-Phosphopantothenoyl-L-cysteine <=> Pantetheine 4'-phosphate + CO2 (R03269, EC 4.1.1.36). Catalysed by phosphopantothenoylcysteine decarboxylase / phosphopantothenate---cysteine ligase: NPRO_04780.
4. Pantetheine 4'-phosphate => Dephospho-CoA. ATP + Pantetheine 4'-phosphate <=> Diphosphate + Dephospho-CoA (R03035, EC 2.7.7.3). Catalysed by pantetheine-phosphate adenylyltransferase: NPRO_13000.
5. Dephospho-CoA => CoA. ATP + Dephospho-CoA <=> ADP + CoA (R00130, EC 2.7.1.24). Catalysed by dephospho-CoA kinase: NPRO_12440.

Adenine ribonucleotide biosynthesis, IMP => ADP,ATP (module M00049, complete in this genome)
1. IMP => N6-(1,2-Dicarboxyethyl)-AMP. GTP + IMP + L-Aspartate <=> GDP + Orthophosphate + N6-(1,2-Dicarboxyethyl)-AMP (R01135, EC 6.3.4.4). Catalysed by adenylosuccinate synthase: NPRO_05340.
2. N6-(1,2-Dicarboxyethyl)-AMP => AMP. N6-(1,2-Dicarboxyethyl)-AMP <=> Fumarate + AMP (R01083, EC 4.3.2.2). Catalysed by adenylosuccinate lyase: NPRO_00930.
3. AMP => ADP. ATP + AMP <=> 2 ADP (R00127, EC 2.7.4.3). Catalysed by adenylate kinase: NPRO_02200.
4. ADP => ATP. ATP + NDP <=> ADP + Nucleoside triphosphate (R00331, EC 2.7.4.6). Catalysed by nucleoside-diphosphate kinase: NPRO_08800.

C1-unit interconversion, prokaryotes (module M00140, complete in this genome)
1. Tetrahydrofolate => 5,10-Methylenetetrahydrofolate. 5,10-Methylenetetrahydrofolate + Glycine + H2O <=> Tetrahydrofolate + L-Serine (R00945, EC 2.1.2.1). Catalysed by glycine hydroxymethyltransferase: NPRO_16250.
2. 5,10-Methylenetetrahydrofolate <=> 5,10-Methenyltetrahydrofolate. 5,10-Methylenetetrahydrofolate + NADP+ <=> 5,10-Methenyltetrahydrofolate + NADPH (R01220, EC 1.5.1.5). Catalysed by methylenetetrahydrofolate dehydrogenase (NADP+) / methenyltetrahydrofolate cyclohydrolase: NPRO_09480.
3. 5,10-Methenyltetrahydrofolate <=> 10-Formyltetrahydrofolate. 5,10-Methenyltetrahydrofolate + H2O <=> 10-Formyltetrahydrofolate + H+ (R01655, EC 3.5.4.9). Catalysed by methylenetetrahydrofolate dehydrogenase (NADP+) / methenyltetrahydrofolate cyclohydrolase: NPRO_09480.
4. 10-Formyltetrahydrofolate => Tetrahydrofolate. Tetrahydrofolate + Formate + ATP <=> ADP + Orthophosphate + 10-Formyltetrahydrofolate (R00943, EC 6.3.4.3). Catalysed by formate--tetrahydrofolate ligase: NPRO_00700.

Lipoic acid biosynthesis, plants and bacteria, octanoyl-ACP => dihydrolipoyl-E2/H (module M00881, complete in this genome)
1. Octanoyl-[acp] => [Lipoyl-carrier protein E2]-N6-octanoyl-L-lysine. Octanoyl-[acp] + Lipoyl-carrier protein E2 <=> [Lipoyl-carrier protein E2]-N6-octanoyl-L-lysine + Acyl-carrier protein (R12427, EC 2.3.1.181). Catalysed by lipoyl(octanoyl) transferase: NPRO_13320.
2. [Lipoyl-carrier protein E2]-N6-octanoyl-L-lysine => Enzyme N6-(dihydrolipoyl)lysine. [Lipoyl-carrier protein E2]-N6-octanoyl-L-lysine + [Fe-S] cluster scaffold protein carrying a [4Fe-4S]2+ cluster + 2 S-Adenosyl-L-methionine + 2 Reduced [2Fe-2S] ferredoxin + 8 H+ <=> Enzyme N6-(dihydrolipoyl)lysine + [Fe-S] cluster scaffold protein + 2 Hydrogen sulfide + 4 Fe2+ + 2 L-Methionine + 2 5'-Deoxyadenosine + 2 Oxidized [2Fe-2S] ferredoxin (R12423, EC 2.8.1.8). Catalysed by lipoyl synthase: NPRO_05840.
3. From the substrate of step 1: Octanoyl-[acp] => [Glycine cleavage system H]-N6-octanoyl-L-lysine. Octanoyl-[acp] + Glycine cleavage system H <=> [Glycine cleavage system H]-N6-octanoyl-L-lysine + Acyl-carrier protein (R12428, EC 2.3.1.181). Catalysed by lipoyl(octanoyl) transferase: NPRO_13320; lipoyl(octanoyl) transferase: NPRO_16650.
4. [Glycine cleavage system H]-N6-octanoyl-L-lysine => Dihydrolipoylprotein. [Glycine cleavage system H]-N6-octanoyl-L-lysine + [Fe-S] cluster scaffold protein carrying a [4Fe-4S]2+ cluster + 2 S-Adenosyl-L-methionine + 2 Reduced [2Fe-2S] ferredoxin + 8 H+ <=> Dihydrolipoylprotein + [Fe-S] cluster scaffold protein + 2 Hydrogen sulfide + 4 Fe2+ + 2 L-Methionine + 2 5'-Deoxyadenosine + 2 Oxidized [2Fe-2S] ferredoxin (R12424, EC 2.8.1.8). Catalysed by lipoyl synthase: NPRO_05840.

Pimeloyl-ACP biosynthesis, BioC-BioH pathway, malonyl-ACP => pimeloyl-ACP (module M00572, partly present)
1. Malonyl-[acyl-carrier protein] => Malonyl-[acp] methyl ester. Reaction R09543. No gene is listed for this step.
2. Malonyl-[acp] methyl ester => 3-Ketoglutaryl-[acp] methyl ester. Malonyl-[acp] methyl ester + Malonyl-[acyl-carrier protein] <=> 3-Ketoglutaryl-[acp] methyl ester + CO2 + Acyl-carrier protein (R10115, EC 2.3.1.179). Catalysed by 3-oxoacyl-[acyl-carrier-protein] synthase II: NPRO_09430.
3. 3-Ketoglutaryl-[acp] methyl ester => 3-Hydroxyglutaryl-[acp] methyl ester. 3-Ketoglutaryl-[acp] methyl ester + NADPH + H+ <=> 3-Hydroxyglutaryl-[acp] methyl ester + NADP+ (R10116, EC 1.1.1.100). Catalysed by 3-oxoacyl-[acyl-carrier protein] reductase: NPRO_10150, NPRO_11250, NPRO_15890.
4. 3-Hydroxyglutaryl-[acp] methyl ester => Enoylglutaryl-[acp] methyl ester. 3-Hydroxyglutaryl-[acp] methyl ester <=> Enoylglutaryl-[acp] methyl ester + H2O (R10117, EC 4.2.1.59). Catalysed by 3-hydroxyacyl-[acyl-carrier-protein] dehydratase: NPRO_12310.
5. Enoylglutaryl-[acp] methyl ester => Glutaryl-[acp] methyl ester. Enoylglutaryl-[acp] methyl ester + NADPH + H+ <=> Glutaryl-[acp] methyl ester + NADP+ (R10118, EC 1.3.1.10). Catalysed by enoyl-[acyl-carrier protein] reductase I: NPRO_03690.
6. Glutaryl-[acp] methyl ester => 3-Ketopimeloyl-[acp] methyl ester. Glutaryl-[acp] methyl ester + Malonyl-[acyl-carrier protein] <=> 3-Ketopimeloyl-[acp] methyl ester + CO2 + Acyl-carrier protein (R10119, EC 2.3.1.179). Catalysed by 3-oxoacyl-[acyl-carrier-protein] synthase II: NPRO_09430.
7. 3-Ketopimeloyl-[acp] methyl ester => 3-Hydroxypimeloyl-[acp] methyl ester. 3-Ketopimeloyl-[acp] methyl ester + NADPH + H+ <=> 3-Hydroxypimeloyl-[acp] methyl ester + NADP+ (R10120, EC 1.1.1.100). Catalysed by 3-oxoacyl-[acyl-carrier protein] reductase: NPRO_10150, NPRO_11250, NPRO_15890.
8. 3-Hydroxypimeloyl-[acp] methyl ester => Enoylpimeloyl-[acp] methyl ester. 3-Hydroxypimeloyl-[acp] methyl ester <=> Enoylpimeloyl-[acp] methyl ester + H2O (R10121, EC 4.2.1.59). Catalysed by 3-hydroxyacyl-[acyl-carrier-protein] dehydratase: NPRO_12310.
9. Enoylpimeloyl-[acp] methyl ester => Pimeloyl-[acyl-carrier protein] methyl ester. Enoylpimeloyl-[acp] methyl ester + NADPH + H+ <=> Pimeloyl-[acyl-carrier protein] methyl ester + NADP+ (R10122, EC 1.3.1.10). Catalysed by enoyl-[acyl-carrier protein] reductase I: NPRO_03690.
10. Pimeloyl-[acyl-carrier protein] methyl ester => Pimeloyl-[acyl-carrier protein]. Reaction R09725. No gene is listed for this step.

De novo pyrimidine biosynthesis, glutamine (+ PRPP) => UMP (module M00051, partly present)
1. L-Glutamine => Carbamoyl phosphate. 2 ATP + L-Glutamine + HCO3- + H2O <=> 2 ADP + Orthophosphate + L-Glutamate + Carbamoyl phosphate (R00575, EC 6.3.5.5). Catalysed by carbamoyl-phosphate synthase large subunit: NPRO_20210, NPRO_20240; carbamoyl-phosphate synthase small subunit: NPRO_20200.
2. Carbamoyl phosphate => N-Carbamoyl-L-aspartate. Carbamoyl phosphate + L-Aspartate <=> Orthophosphate + N-Carbamoyl-L-aspartate (R01397, EC 2.1.3.2). Catalysed by aspartate carbamoyltransferase catalytic subunit: NPRO_07030.
3. N-Carbamoyl-L-aspartate => (S)-Dihydroorotate. (S)-Dihydroorotate + H2O <=> N-Carbamoyl-L-aspartate (R01993, EC 3.5.2.3). Catalysed by dihydroorotase: NPRO_07020, NPRO_18530.
4. (S)-Dihydroorotate => Orotate. (S)-Dihydroorotate + Quinone <=> Orotate + Hydroquinone (R01868, EC 1.3.5.2). Catalysed by dihydroorotate dehydrogenase: NPRO_10860.
5. Orotate + 5-Phospho-alpha-D-ribose 1-diphosphate => Orotidine 5'-phosphate. Orotidine 5'-phosphate + Diphosphate <=> Orotate + 5-Phospho-alpha-D-ribose 1-diphosphate (R01870, EC 2.4.2.10). Catalysed by orotate phosphoribosyltransferase: NPRO_01250.
6. Orotidine 5'-phosphate => UMP. Orotidine 5'-phosphate <=> UMP + CO2 (R00965, EC 4.1.1.23). Catalysed by orotidine-5'-phosphate decarboxylase: NPRO_14590.

Menaquinone biosynthesis, futalosine pathway (module M00930, partly present)
1. Chorismate => 3-[(1-Carboxyvinyl)oxy]benzoate. Chorismate <=> 3-[(1-Carboxyvinyl)oxy]benzoate + H2O (R10666, EC 4.2.1.151). Catalysed by chorismate dehydratase: NPRO_09360.
2. 3-[(1-Carboxyvinyl)oxy]benzoate => 6-Amino-6-deoxyfutalosine. S-Adenosyl-L-methionine + 3-[(1-Carboxyvinyl)oxy]benzoate + H2O <=> 6-Amino-6-deoxyfutalosine + L-Methionine + HCO3- (R10667, EC 2.5.1.120). Catalysed by aminodeoxyfutalosine synthase: NPRO_25300.
3. 6-Amino-6-deoxyfutalosine => Futalosine. 6-Amino-6-deoxyfutalosine + H2O <=> Futalosine + Ammonia (R10695, EC 3.5.4.40). Catalysed by aminodeoxyfutalosine deaminase: NPRO_17460.
4. Futalosine => Dehypoxanthine futalosine. Reaction R08587. No gene is listed for this step.
5. Dehypoxanthine futalosine => Cyclic dehypoxanthine futalosine. Dehypoxanthine futalosine + S-Adenosyl-L-methionine <=> Cyclic dehypoxanthine futalosine + 5'-Deoxyadenosine + L-Methionine (R08588, EC 1.21.98.1). Catalysed by cyclic dehypoxanthinyl futalosine synthase: NPRO_00450.
6. Cyclic dehypoxanthine futalosine => 1,4-Dihydroxy-6-naphthoate. Cyclic dehypoxanthine futalosine <=> 1,4-Dihydroxy-6-naphthoate + Glycerone (R08589, EC 4.1.99.29). Catalysed by 5,8-dihydroxy-2-naphthoate synthase: NPRO_15840.

Pantothenate biosynthesis, valine/L-aspartate => pantothenate (module M00119, partly present)
1. L-Valine <=> 3-Methyl-2-oxobutanoic acid. L-Valine + 2-Oxoglutarate <=> 3-Methyl-2-oxobutanoic acid + L-Glutamate (R01214, EC 2.6.1.42). Catalysed by branched-chain amino acid aminotransferase: NPRO_21460.
2. 3-Methyl-2-oxobutanoic acid => 2-Dehydropantoate. 5,10-Methylenetetrahydrofolate + 3-Methyl-2-oxobutanoic acid + H2O <=> Tetrahydrofolate + 2-Dehydropantoate (R01226, EC 2.1.2.11). Catalysed by 3-methyl-2-oxobutanoate hydroxymethyltransferase: NPRO_01720.
3. 2-Dehydropantoate => (R)-Pantoate. Reaction R02472. No gene is listed for this step.
4. New starting compound: L-Aspartate => beta-Alanine. L-Aspartate <=> beta-Alanine + CO2 (R00489, EC 4.1.1.11). Catalysed by aspartate 1-decarboxylase: NPRO_01260.
5. (R)-Pantoate + beta-Alanine => Pantothenate. ATP + (R)-Pantoate + beta-Alanine <=> AMP + Diphosphate + Pantothenate (R02473, EC 6.3.2.1). Catalysed by pantoate--beta-alanine ligase: NPRO_01730.

Molybdenum cofactor biosynthesis, GTP => molybdenum cofactor (module M00880, partly present)
1. GTP => (8S)-3',8-Cyclo-7,8-dihydroguanosine 5'-triphosphate. GTP + S-Adenosyl-L-methionine + Reduced acceptor <=> (8S)-3',8-Cyclo-7,8-dihydroguanosine 5'-triphosphate + 5'-Deoxyadenosine + L-Methionine + Acceptor (R09394, EC 4.1.99.22). Catalysed by GTP 3',8-cyclase: NPRO_13660.
2. (8S)-3',8-Cyclo-7,8-dihydroguanosine 5'-triphosphate => Precursor Z. (8S)-3',8-Cyclo-7,8-dihydroguanosine 5'-triphosphate + H2O <=> Precursor Z + Diphosphate (R11372, EC 4.6.1.17). Catalysed by cyclic pyranopterin monophosphate synthase: NPRO_13650.
3. Precursor Z => Molybdopterin. Precursor Z + 2 Thiocarboxy-[sulfur-carrier protein] <=> Molybdopterin + 2 Sulfur-carrier protein (R09395, EC 2.8.1.12). Catalysed by molybdopterin synthase catalytic subunit: NPRO_13620.
4. Molybdopterin => Adenylated molybdopterin. Reaction R09726. No gene is listed for this step.
5. Adenylated molybdopterin => Molybdoenzyme molybdenum cofactor. Adenylated molybdopterin + Molybdate <=> Molybdoenzyme molybdenum cofactor + AMP + H2O (R09735, EC 2.10.1.1). Catalysed by molybdopterin molybdotransferase: NPRO_13640.

Further reactions
* Demethylmenaquinol => Menaquinol. Demethylmenaquinol + S-Adenosyl-L-methionine <=> Menaquinol + S-Adenosyl-L-homocysteine (R09736, EC 2.1.1.163). Catalysed by demethylmenaquinone methyltransferase / 2-methoxy-6-polyprenyl-1,4-benzoquinol methylase: NPRO_10160.
* 4-Hydroxybenzoate + all-trans-Polyprenyl diphosphate => 4-Hydroxy-3-polyprenylbenzoate. all-trans-Polyprenyl diphosphate + 4-Hydroxybenzoate <=> 4-Hydroxy-3-polyprenylbenzoate + Diphosphate (R05000, EC 2.5.1.39). Catalysed by 4-hydroxybenzoate polyprenyltransferase: NPRO_22900.
* 4-Hydroxy-3-polyprenylbenzoate => 2-Polyprenylphenol. 2-Polyprenylphenol + CO2 <=> 4-Hydroxy-3-polyprenylbenzoate (R04985, EC 4.1.1.98). Catalysed by 4-hydroxy-3-polyprenylbenzoate decarboxylase: NPRO_24890; flavin prenyltransferase: NPRO_14200.
* 2-Methoxy-6-all-trans-polyprenyl-1,4-benzoquinol => 5-Methoxy-2-methyl-3-(all-trans-polyprenyl)benzene-1,4-diol. S-Adenosyl-L-methionine + 2-Methoxy-6-all-trans-polyprenyl-1,4-benzoquinol <=> S-Adenosyl-L-homocysteine + 5-Methoxy-2-methyl-3-(all-trans-polyprenyl)benzene-1,4-diol (R09737, EC 2.1.1.201). Catalysed by demethylmenaquinone methyltransferase / 2-methoxy-6-polyprenyl-1,4-benzoquinol methylase: NPRO_10160.
* Cob(II)yrinate a,c diamide => Adenosyl cobyrinate a,c diamide. 2 ATP + 2 Cob(II)yrinate a,c diamide + [Reduced NADPH---hemoprotein reductase] <=> 2 Triphosphate + 2 Adenosyl cobyrinate a,c diamide + [Oxidized NADPH---hemoprotein reductase] (R12184, EC 2.5.1.17). Catalysed by cob(I)alamin adenosyltransferase: NPRO_18940.
* 7,8-Dihydroneopterin => 6-(Hydroxymethyl)-7,8-dihydropterin. 7,8-Dihydroneopterin <=> Glycolaldehyde + 6-(Hydroxymethyl)-7,8-dihydropterin (R03504, EC 4.1.2.25). Catalysed by 7,8-dihydroneopterin aldolase/epimerase/oxygenase: NPRO_24160.
* 6-(Hydroxymethyl)-7,8-dihydropterin => Dihydropteroate. 6-(Hydroxymethyl)-7,8-dihydropterin + 4-Aminobenzoate <=> Dihydropteroate + H2O (R03066, EC 2.5.1.15). Catalysed by dihydropteroate synthase: NPRO_11390.
* 6-Hydroxymethyl-7,8-dihydropterin diphosphate => Dihydropteroate. 6-Hydroxymethyl-7,8-dihydropterin diphosphate + 4-Aminobenzoate <=> Diphosphate + Dihydropteroate (R03067, EC 2.5.1.15). Catalysed by dihydropteroate synthase: NPRO_11390.
* Dihydropteroate => Dihydrofolate. ATP + Dihydropteroate + L-Glutamate <=> ADP + Orthophosphate + Dihydrofolate (R02237, EC 6.3.2.12, 6.3.2.17). Catalysed by dihydrofolate synthase / folylpolyglutamate synthase: NPRO_17200.
* UDP-glucose => UDP-glucuronate. UDP-glucose + H2O + 2 NAD+ <=> UDP-glucuronate + 2 NADH + 2 H+ (R00286, EC 1.1.1.22). Catalysed by UDPglucose 6-dehydrogenase: NPRO_09990.
* 2-Oxo-3-hydroxy-4-phosphobutanoate <=> O-Phospho-4-hydroxy-L-threonine. O-Phospho-4-hydroxy-L-threonine + 2-Oxoglutarate <=> 2-Oxo-3-hydroxy-4-phosphobutanoate + L-Glutamate (R05085, EC 2.6.1.52). Catalysed by phosphoserine aminotransferase: NPRO_08550.
* Thiamin monophosphate => Thiamine. Thiamin monophosphate + H2O <=> Thiamine + Orthophosphate (R02135, EC 3.1.3.1). Catalysed by alkaline phosphatase: NPRO_20710.
* Thiamine => Thiamin diphosphate. ATP + Thiamine <=> AMP + Thiamin diphosphate (R00619, EC 2.7.6.2). Catalysed by thiamine pyrophosphokinase: NPRO_25610.
* 3-Aminopropanal => beta-Alanine. 3-Aminopropanal + NAD+ + H2O <=> beta-Alanine + NADH + H+ (R00904, EC 1.2.1.3). Catalysed by aldehyde dehydrogenase (NAD+): NPRO_12630, NPRO_19250.
* D-Ribose 5-phosphate + D-Glyceraldehyde 3-phosphate + L-Glutamine => Pyridoxal phosphate. D-Ribose 5-phosphate + D-Glyceraldehyde 3-phosphate + L-Glutamine <=> Pyridoxal phosphate + L-Glutamate + 3 H2O + Orthophosphate (R10089, EC 4.3.3.6). Catalysed by pyridoxal 5'-phosphate synthase pdxS subunit: NPRO_04600; pyridoxal 5'-phosphate synthase pdxT subunit: NPRO_02560.
* 7,8-Dihydroneopterin 3'-triphosphate => 7,8-Dihydroneopterin. 7,8-Dihydroneopterin 3'-triphosphate + 3 H2O <=> 7,8-Dihydroneopterin + 3 Orthophosphate (R04620, EC 3.1.3.1). Catalysed by alkaline phosphatase: NPRO_20710.
* Chorismate => 4-Amino-4-deoxychorismate. Chorismate + L-Glutamine <=> 4-Amino-4-deoxychorismate + L-Glutamate (R01716, EC 2.6.1.85). Catalysed by para-aminobenzoate synthetase component II: NPRO_07320; para-aminobenzoate synthetase / 4-amino-4-deoxychorismate lyase: NPRO_04850.
* 4-Amino-4-deoxychorismate => 4-Aminobenzoate. 4-Amino-4-deoxychorismate <=> 4-Aminobenzoate + Pyruvate (R05553, EC 4.1.3.38). Catalysed by para-aminobenzoate synthetase / 4-amino-4-deoxychorismate lyase: NPRO_04850.
* Heme => Heme O. Heme + H2O + trans,trans-Farnesyl diphosphate <=> Heme O + Diphosphate (R07411, EC 2.5.1.141). Catalysed by heme o synthase: NPRO_08210.
* Heme O => Heme A. Heme O + H2O + 2 Acceptor <=> Heme A + 2 Reduced acceptor (R07412, EC 1.17.99.9). Catalysed by heme a synthase: NPRO_14370.
* GTP => 7,8-Dihydroneopterin 3'-triphosphate. GTP + H2O <=> 7,8-Dihydroneopterin 3'-triphosphate + Formate (R00424, EC 3.5.4.16). Catalysed by GTP cyclohydrolase IB: NPRO_14480.
* 7,8-Dihydroneopterin 3'-triphosphate => 6-Pyruvoyltetrahydropterin. 7,8-Dihydroneopterin 3'-triphosphate <=> 6-Pyruvoyltetrahydropterin + Triphosphate (R04286, EC 4.2.3.12). Catalysed by 6-pyruvoyltetrahydropterin/6-carboxytetrahydropterin synthase: NPRO_09300, NPRO_24400.
* NAD+ => NADP+. ATP + NAD+ <=> ADP + NADP+ (R00104, EC 2.7.1.23). Catalysed by NAD+ kinase: NPRO_13980.
* Tetrahydrofolate <=> THF-L-glutamate. ATP + Tetrahydrofolate + L-Glutamate <=> ADP + Orthophosphate + THF-L-glutamate (R00942, EC 6.3.2.17). Catalysed by dihydrofolate synthase / folylpolyglutamate synthase: NPRO_17200.
* Enzyme N6-(dihydrolipoyl)lysine <=> Enzyme N6-(lipoyl)lysine. Enzyme N6-(dihydrolipoyl)lysine + NAD+ <=> Enzyme N6-(lipoyl)lysine + NADH + H+ (R07618, EC 1.8.1.4). Catalysed by dihydrolipoyl dehydrogenase: NPRO_03600.
* L-Methionine => S-Adenosyl-L-methionine. Orthophosphate + Diphosphate + S-Adenosyl-L-methionine <=> ATP + L-Methionine + H2O (R00177, EC 2.5.1.6). Catalysed by S-adenosylmethionine synthetase: NPRO_03420.
* Cob(I)alamin => Cobamide coenzyme. ATP + Cob(I)alamin <=> Triphosphate + Cobamide coenzyme (R01492, EC 2.5.1.17). Catalysed by cob(I)alamin adenosyltransferase: NPRO_18940.
* 3-(4-Hydroxyphenyl)pyruvate => Homogentisate. 3-(4-Hydroxyphenyl)pyruvate + Oxygen <=> Homogentisate + CO2 (R02521, EC 1.13.11.27). Catalysed by 4-hydroxyphenylpyruvate dioxygenase: NPRO_00370.
* L-Cysteine => [Enzyme]-S-sulfanylcysteine. [Enzyme]-cysteine + L-Cysteine <=> [Enzyme]-S-sulfanylcysteine + L-Alanine (R07460, EC 2.8.1.7). Catalysed by cysteine desulfurase: NPRO_07110, NPRO_16680.
* THF-polyglutamate <=> THF-polyglutamate. ATP + THF-polyglutamate(n) + L-Glutamate <=> ADP + Orthophosphate + THF-polyglutamate(n+1) (R04241, EC 6.3.2.17). Catalysed by dihydrofolate synthase / folylpolyglutamate synthase: NPRO_17200.

Other genes on the map
* NPRO_05530: 2-amino-4-hydroxy-6-hydroxymethyldihydropteridine diphosphokinase [K00950; EC 2.7.6.3]
* NPRO_06870: conserved hypothetical protein [K24843]

Modules complete in this genome
* Riboflavin biosynthesis, plants and bacteria, GTP => riboflavin/FMN/FAD (M00125)
* Adenine ribonucleotide biosynthesis, IMP => ADP,ATP (M00049)
* Pyrimidine ribonucleotide biosynthesis, UMP => UDP/UTP,CDP/CTP (M00052)
* C1-unit interconversion, prokaryotes (M00140)
* NAD biosynthesis, aspartate => quinolinate => NAD (M00115)
* Coenzyme A biosynthesis, pantothenate => CoA (M00120)
* Lipoic acid biosynthesis, plants and bacteria, octanoyl-ACP => dihydrolipoyl-E2/H (M00881)
* Pyridoxal phosphate biosynthesis, R5P + glyceraldehyde-3P + glutamine => pyridoxal-P (M00916)
